Enterobacter-Hormaechei (paromita98/RECONSTRUCTION-OF-GENOME-SCALE-METABOLIC-MODEL): rosmarinic acid biosynthesis I
Organism: Enterobacter hormaechei
8 reactions and 3 genes.

1. L-Tryptophan:2-oxoglutarate aminotransferase (rxn00483_c0), EC 2.6.1.1, 2.6.1.57, 2.6.1.27
   2-Oxoglutarate + L-Tryptophan ⇌ L-Glutamate + Indolepyruvate  (cytosol)
   Genes: NZ_CP035385_1_1581564_1580377 or NZ_CP035385_1_326841_328031
   KEGG R00684; MetaNetX MNXR104947

2. 5-Hydroxy-L-tryptophan:2-oxoglutarate aminotransferase (rxn01947_c0), EC 2.6.1.1, 2.6.1.57, 2.6.1.27
   2-Oxoglutarate + 5-Hydroxy-L-tryptophan ⇌ L-Glutamate + 5-Hydroxyindolepyruvate  (cytosol)
   Genes: NZ_CP035385_1_1581564_1580377 or NZ_CP035385_1_326841_328031
   MetaNetX MNXR107675

3. L-phenylalanine ammonia-lyase (trans-cinnamate-forming) (rxn00495_c0), EC 4.3.1.23, 4.3.1.25
   L-Phenylalanine → NH3 + (E)-Cinnamate  (cytosol)
   KEGG R00697; MetaNetX MNXR106649

4. Phenyllactate:NAD+ oxidoreductase (rxn00997_c0), EC 1.1.1.110, 1.1.1.222
   NAD + PLCT ⇌ H+ + NADH + Phenylpyruvate  (cytosol)
   Genes: NZ_CP035385_1_2204363_2203386
   MetaNetX MNXR106955

5. Phenyllactate:NADP+ oxidoreductase (rxn00998_c0), EC 1.1.1.110, 1.1.1.222
   NADP + PLCT ⇌ H+ + NADPH + Phenylpyruvate  (cytosol)
   Genes: NZ_CP035385_1_2204363_2203386
   MetaNetX MNXR106956

6. Ferulate:CoA ligase (AMP-forming) (rxn01571_c0), EC 6.2.1.34
   ATP + CoA + Ferulate → PPi + H+ + AMP + Feruloyl-CoA  (cytosol)
   KEGG R02194; MetaNetX MNXR99582

7. 4-hydroxyphenyllactate:NAD+ oxidoreductase (rxn02392_c0), EC 1.1.1.110, 1.1.1.222
   NAD + HPL ⇌ H+ + NADH + p-hydroxyphenylpyruvate  (cytosol)
   Genes: NZ_CP035385_1_2204363_2203386
   KEGG R03336; MetaNetX MNXR94842

8. 4-Hydroxyphenyllactate:NADP+ oxidoreductase (rxn02394_c0), EC 1.1.1.110, 1.1.1.222
   NADP + HPL ⇌ H+ + NADPH + p-hydroxyphenylpyruvate  (cytosol)
   Genes: NZ_CP035385_1_2204363_2203386
   KEGG R03338; MetaNetX MNXR108104